Organism: Helicobacter cinaedi CCUG 18818 = ATCC BAA-847
Category: Metabolite Pathway / Metabolic
Propagated by homology from SMP0001771

## Description
Phospholipids are membrane components in E. coli. The major phospholipids of E. coli are phosphatidylethanolamine, phosphatidylglycerol, and cardiolipin. All phospholipids contain sn-glycerol-3-phosphate esterified with fatty acids at the sn-1 and sn-2 positions. The reaction starts from a glycerone phosphate (dihydroxyacetone phosphate) produced in glycolysis. The glycerone phosphate is transformed into an sn-glycerol 3-phosphate (glycerol 3 phosphate) by NADPH-driven glycerol-3-phosphate dehydrogenase. sn-Glycerol 3-phosphate is transformed to a 1-acyl-sn-glycerol 3-phosphate (lysophosphatidic acid). This can be achieved by an sn-glycerol-3-phosphate acyltransferase that interacts either with a long-chain acyl-CoA or with an acyl-[acp]. The 1-acyl-sn-glycerol 3-phosphate is transformed into a 1,2-diacyl-sn-glycerol 3-phosphate (phosphatidic acid) through a 1-acylglycerol-3-phosphate O-acyltransferase. This compound is then converted into a CPD-diacylglycerol through a CTP phosphatidate cytididyltransferase. CPD-diacylglycerol can be transformed either into an L-1-phosphatidylserine or an L-1-phosphatidylglycerol-phosphate through a phosphatidylserine synthase or a phosphatidylglycerophosphate synthase, respectively. The L-1-phosphatidylserine transforms into L-1-phosphatidylethanolamine through a phosphatidylserine decarboxylase. On the other hand, L-1-phosphatidylglycerol-phosphate gets transformed into an L-1-phosphatidyl-glycerol through a phosphatidylglycerophosphatase. These 2 products combine to produce a cardiolipin and an ethanolamine. The L-1 phosphatidyl-glycerol can also interact with cardiolipin synthase resulting in a glycerol and a cardiolipin.

Pathway: Phospholipid Biosynthesis CL(10:0/18:1(9Z)/10:0/18:1(9Z)) (SMP0560473)